KBase model GCF_000590475.1: Carbon fixation in photosynthetic organisms
Organism: Stutzerimonas stutzeri
3 reactions and 3 genes.
The model file names no subsystems; reactions are grouped by the subsystem or pathway that their identifiers have in BiGG, VMH, KEGG or MetaCyc, so a group may be only a fragment of its pathway.

1. Sedoheptulose 1,7-bisphosphate D-glyceraldehyde-3-phosphate-lyase, EC 4.1.2.-, 4.1.2.13
   Sedoheptulose 1,7-bisphosphate ⇌ Glycerone-phosphate + D-Erythrose4-phosphate  (cytosol)
   Genes: CH92_RS19140

2. D-Fructose 6-phosphate:D-glyceraldehyde-3-phosphate glycolaldehyde transferase, EC 2.2.1.1
   D-fructose-6-phosphate + Glyceraldehyde3-phosphate ⇌ D-Xylulose5-phosphate + D-Erythrose4-phosphate  (cytosol)
   Genes: CH92_RS19160

3. D-fructose-6-phosphate D-erythrose-4-phosphate-lyase (adding phosphate; acetyl-phosphate-forming), EC 4.1.2.22
   Phosphate + D-fructose-6-phosphate → H2O + Acetylphosphate + D-Erythrose4-phosphate  (cytosol)
   Genes: CH92_RS06095